272634.6 (emmamglass/PATHGENN): genome-scale metabolic model of Mycoplasmoides pneumoniae M129
File 272634.6.sbml in the GitHub repository emmamglass/PATHGENN.

The model has 458 reactions, 530 metabolites and 147 genes. Metabolites by compartment: cytosol 480, extracellular 50.
The model file names no subsystems; reactions are grouped by the subsystem or pathway that their identifiers have in BiGG, VMH, KEGG or MetaCyc, so a group may be only a fragment of its pathway.

Subsystems (reactions, genes):
- Reactions with no subsystem: 61, 20
- Exchange and demand reactions: 51, 0
- Pyrimidine metabolism: 45, 19
- Transport: 45, 0
- Purine metabolism: 41, 20
- Glycolysis / Gluconeogenesis: 19, 16
- One carbon pool by folate: 10, 6
- Nicotinate and nicotinamide metabolism: 10, 8
- Drug metabolism - other enzymes: 8, 6
- Fatty acid elongation: 7, 1
- Arginine and proline metabolism: 7, 6
- Fructose and mannose metabolism: 7, 10
- Phenylalanine metabolism: 6, 5
- Glycine, serine and threonine metabolism: 6, 5
- Pantothenate and CoA biosynthesis: 6, 1
- Galactose metabolism: 6, 3
- Pentose phosphate pathway: 6, 5
- Methane metabolism: 5, 6
- Glycerolipid metabolism: 5, 3
- Glycerophospholipid metabolism: 5, 5
- Pentose and glucuronate interconversions: 4, 4
- Cysteine and methionine metabolism: 4, 3
- Lysine biosynthesis: 4, 1
- Selenocompound metabolism: 3, 6
- Valine, leucine and isoleucine degradation: 3, 1
- Pyruvate metabolism: 3, 3
- Riboflavin metabolism: 3, 5
- Glutathione metabolism: 3, 2
- Thiamine metabolism: 3, 3
- Propanoate metabolism: 3, 3
- Sulfur metabolism: 3, 2
- Drug metabolism - cytochrome P450: 3, 1
- Fatty Acid Degradation: 2, 2
- Carbon fixation in photosynthetic organisms: 2, 2
- Citrate cycle (TCA cycle): 2, 1
- Taurine and hypotaurine metabolism: 2, 2
- Porphyrin and chlorophyll metabolism: 2, 2
- Aminoacyl-tRNA biosynthesis: 2, 3
- Glyoxylate and dicarboxylate metabolism: 2, 1
- Phenylalanine, tyrosine and tryptophan biosynthesis: 2, 2
- Ubiquinone and other terpenoid-quinone biosynthesis: 2, 2
- Naphthalene degradation: 2, 1
- Tyrosine metabolism: 2, 1
- Alanine, aspartate and glutamate metabolism: 2, 1
- Lipoic acid metabolism: 2, 1
- archaetidylserine and archaetidylethanolamine biosynthesis: 2, 0
- nitrogen fixation II (flavodoxin): 2, 0
- beta-Alanine metabolism: 1, 1
- unsaturated, even numbered fatty acid beta-oxidation: 1, 1
- Styrene degradation: 1, 1
- Tryptophan metabolism: 1, 1
- Aminobenzoate degradation: 1, 1
- molybdenum cofactor biosynthesis: 1, 2
- pyruvate fermentation to acetate and lactate I: 1, 4
- Nitrogen metabolism: 1, 2
- N-Glycan biosynthesis: 1, 1
- superpathway of cytosolic glycolysis (plants), pyruvate dehydrogenase and TCA cycle: 1, 1
- Ascorbate and aldarate metabolism: 1, 3
- Vitamin B6 metabolism: 1, 1
- Starch and sucrose metabolism: 1, 1
- Metabolism of xenobiotics by cytochrome P450: 1, 1
- Chloroalkane and chloroalkene degradation: 1, 1
- Retinol metabolism: 1, 1
- Terpenoid backbone biosynthesis: 1, 1
- Biosynthesis of ansamycins: 1, 1
- Sphingolipid metabolism: 1, 1
- Peptidoglycan biosynthesis: 1, 1
- glycerol degradation V: 1, 1
- superpathway of phospholipid biosynthesis I (bacteria): 1, 0
- L-methionine biosynthesis IV (archaea): 1, 0
- formaldehyde assimilation I (serine pathway): 1, 0
- iron reduction and absorption: 1, 0
- L-lysine degradation IX: 1, 0
- Valine, leucine and isoleucine biosynthesis: 1, 0
- 4-aminophenol degradation: 1, 0
- nitrite-dependent anaerobic methane oxidation: 1, 0
- hydrogen production I: 1, 0
- L-lysine degradation XI (mammalian): 1, 0
- Bisphenol degradation: 1, 0
- oxalate degradation I: 1, 0

Biomass reaction Biomass Reaction: 0.4 Protein biosynthesis + 0.15 RNA transcription + 0.05 DNA replication + 0.05 Lipid + 0.2 Cofactor Pool + 20 H2O + 20 ATP => Biomass + 20 ADP + 20 Phosphate